Tyrosine metabolism in Clostridium botulinum B str Eklund 17B
Subsystem of AGORA2 Clostridium botulinum B str Eklund 17B, a genome-scale metabolic model of Clostridium botulinum B str Eklund 17B, version 2.01. It holds 14 reactions and 35 genes.

reaction | equation | compartment | EC | gene rule | PMID
34DHOXPEGOX: 3, 4-Dihydroxyphenylethyleneglycol:NAD+ Oxidoreductase | 3,4-Dihydroxymandelaldehyde + H+ + NADH <=> 3,4-Dihydroxyphenylethyleneglycol + NAD+ | cytosol | 1.1.1.1 | WP_012424983.1 or CB17B_RS15970 or WP_012423408.1 or WP_012423960.1 or CB17B_RS14365 or WP_012425595.1 or WP_012425447.1 or CB17B_RS08405 or WP_012425854.1 | -
4HPHACDC: 4-hydroxyphenylacetate decarboxylase | 4-hydroxyphenylacetate => CO2 + p-Cresol | cytosol | 4.1.1.83 | 508765.6.1647_39.peg or 508765.6.1648_40.peg | -
2IMZS: 2-iminoacetate synthase | S-Adenosyl-L-methionine + NADPH + L-tyrosine <=> 5-Deoxyadenosine + H+ + Iminoglycine + L-methionine + NADP+ + p-Cresol | cytosol | - | 508765.6.1921.peg | -
5C2O3EDDC: 5 carboxy 2 oxohept 3 enedioate decarboxylation | 5-Carboxy-2-oxohept-3-enedioate + H+ => 2-Hydroxyhepta-2-4-dienedioate + CO2 | cytosol | 4.1.1.68 | CB17B_RS16855 | -
L_AROND: Arogenate dehydrogenase (NAD+) | L-Arogenate + NAD+ <=> CO2 + NADH + L-tyrosine | cytosol | 1.3.1.43 | 508765.6.3044_24.peg | -
TYRTA: Tyrosine Transaminase | 2-Oxoglutarate + L-tyrosine <=> 3-(4-hydroxyphenyl)pyruvate + L-glutamate | cytosol | 2.6.1.1, 2.6.1.5, 2.6.1.57, 2.6.1.9 | 508765.6.1506_21.peg or 508765.6.2886_21.peg or 508765.6.3197_16_21.peg or 508765.6.3197_16_21.peg or 508765.6.727_21.peg or 508765.6.939_21.peg | -
IOR3: indolepyruvate ferredoxin oxidoreductase (hydroxyphenylpyvurate) | 3-(4-hydroxyphenyl)pyruvate + CoA + Oxidized ferredoxin + H+ <=> CO2 + Reduced ferredoxin + 4-Hydroxyphenylacetyl-CoA | cytosol | 1.2.7.8 | - | -
PACCOAL2r: phenylacetate-CoA ligase (hydroxyphenylacetate) | 4-hydroxyphenylacetate + ATP + CoA <=> AMP + 4-Hydroxyphenylacetyl-CoA + Diphosphate | cytosol | 6.2.1.- | - | -
MPTI: 3-Maleylpyruvate cis-trans-isomerase | Maleylpyruvate <=> 3-Fumarylpyruvate | cytosol | - | WP_012423433.1 or WP_012423113.1 | -
PPND: prephenate dehydrogenase | NAD+ + Prephenate => 3-(4-hydroxyphenyl)pyruvate + CO2 + NADH | cytosol | 1.3.1.12 | 508765.6.3044_24.peg | -
PPND2: PrephenateNADP+ oxidoreductase(decarboxylating) | NADP+ + Prephenate => 3-(4-hydroxyphenyl)pyruvate + CO2 + NADPH | cytosol | 1.3.1.13 | CB17B_RS15015 or WP_012422630.1 | -
PTPT: ATP:[protein]-L-tyrosine O-phosphotransferase (receptor-type) | ATP + H+ + Protein tyrosine <=> Protein Tyrosine Phosphate + ADP | cytosol | - | WP_012423675.1 or WP_012422722.1 or WP_012423325.1 or WP_064431694.1 or WP_012423726.1 or WP_012423735.1 or WP_012422948.1 or CB17B_RS14825 or WP_012424603.1 or WP_012422853.1 | -
RE2124C: Catechol O-Methyltransferase | S-Adenosyl-L-methionine + Tyramine => N-methyltyraminium + S-Adenosyl-L-homocysteine + H+ | cytosol | 2.1.1.6 | CB17B_RS14050 | -
r0559: Aldehyde Oxidase Tyrosine Metabolism | 2,5-dihydroxybenzoate + Hydrogen peroxide + H+ <=> Gentisate aldehyde + H2O + O2 | cytosol | 1.2.3.1 | WP_012423630.1 | -

Genes: 508765.6.1921.peg, WP_012424983.1, CB17B_RS15970, WP_012423408.1, WP_012423960.1, CB17B_RS14365, WP_012425595.1, WP_012425447.1, CB17B_RS08405, WP_012425854.1, 508765.6.1647_39.peg, 508765.6.1648_40.peg, CB17B_RS16855, 508765.6.3044_24.peg, WP_012423433.1, WP_012423113.1, CB17B_RS15015, WP_012422630.1, WP_012423675.1, WP_012422722.1, WP_012423325.1, WP_064431694.1, WP_012423726.1, WP_012423735.1, WP_012422948.1, CB17B_RS14825, WP_012424603.1, WP_012422853.1, CB17B_RS14050, 508765.6.1506_21.peg, 508765.6.2886_21.peg, 508765.6.3197_16_21.peg, 508765.6.727_21.peg, 508765.6.939_21.peg, WP_012423630.1